Two-component system - Bdellovibrio sp. NC01
KEGG pathway bdc02020
Organism: Bdellovibrio sp. NC01 (Prokaryotes > Bacteria > Bdellovibrionota > Bdellovibrio)
The steps and any description are KEGG's general ones. This genome's genes are matched to them by orthology.
Class: Environmental Information Processing > Signal transduction

[Interactions and regulation (reference wiring, genes placed by orthology)]
- Orthophosphate is linked to DOE51_04795 [phoR]/DOE51_07005 [phoR] (relation type not given).
- DOE51_04795 [phoR]/DOE51_07005 [phoR] activates DOE51_04270 [phoB]/DOE51_04790 [phoB] and DOE51_01030 [phoB1] by phosphorylation.
- Potassium cation activates DOE51_08385 [kdpD].
- DOE51_08385 [kdpD] activates DOE51_08390 [kdpE] by phosphorylation.
- DOE51_08390 [kdpE] induces expression of DOE51_08370 [kdpA], kdpB and DOE51_08380 [kdpC].
- DOE51_09230 [glnD] activates DOE51_01205 [glnB].
- Nitrogen is linked to DOE51_15245 [ntrY] (relation type not given).
- DOE51_15245 [ntrY] activates DOE51_15240 [ntrX] by phosphorylation.
- DOE51_07000 [atoC]/DOE51_16765 [atoC] induces expression of DOE51_04545 [atoE] and DOE51_03775 [ACAT]/DOE51_09885 [ACAT].
- DOE51_07035 [pilS] activates the complex of DOE51_07040 [pilR] + rpoN by phosphorylation.
- The complex of DOE51_07040 [pilR] + rpoN induces expression of DOE51_05870 [pilA].
- The complex of DOE51_02885 [cheA]/DOE51_12090 [cheA]/DOE51_17015 [cheA] + DOE51_01900 [mcp] group (DOE51_01900 [mcp], DOE51_05130 [mcp], DOE51_05360 [mcp], DOE51_06845 [mcp], DOE51_06850 [mcp], DOE51_07130 [mcp], DOE51_08245 [mcp], DOE51_13065 [mcp], DOE51_14305 [mcp], DOE51_14760 [mcp], DOE51_15860 [mcp]) + DOE51_02890 [cheW]/DOE51_14290 [cheW]/DOE51_17020 [cheW] activates DOE51_00525 [cheY]/DOE51_08685 [cheY]/DOE51_12095 [cheY] and DOE51_02895 [cheB]/DOE51_17005 [cheB] by phosphorylation.
- DOE51_02895 [cheB]/DOE51_17005 [cheB] inhibits DOE51_01900 [mcp] group by demethylation.
- DOE51_14300 [cheR]/DOE51_17010 [cheR] activates DOE51_01900 [mcp] group by methylation.
- DOE51_16605 [regB] activates DOE51_16600 [regA] by phosphorylation.
- DOE51_16600 [regA] induces expression of DOE51_12815 [ccoNO], DOE51_12820 [ccoQ], DOE51_12825 [ccoP], DOE51_15790 [cydA] and DOE51_15785 [cydB].
- flgM inhibits DOE51_16370 [fliA].

[Genes]
- DOE51_04795: PAS domain-containing sensor histidine kinase [K07636; EC 2.7.13.3]
- DOE51_07005: histidine kinase [K07636; EC 2.7.13.3]
- DOE51_04270: DNA-binding response regulator [K07657]
- DOE51_04790: DNA-binding response regulator [K07657]
- DOE51_01030: DNA-binding response regulator [K07658]
- DOE51_05240: protein sphX [K02040]
- DOE51_07770: protein sphX [K02040]
- DOE51_13825: serine protease MucD [K04771; EC 3.4.21.107]
- DOE51_02200: flagellin FliC [K02406]
- DOE51_02210: flagellin FliC [K02406]
- DOE51_02990: flagellin FliC [K02406]
- DOE51_03000: flagellin FliC [K02406]
- DOE51_06555: flagellin FliC [K02406]
- DOE51_15305: flagellin FliC [K02406]
- DOE51_16370: FliA/WhiG family RNA polymerase sigma factor [K02405]
- DOE51_00720: flagellar motor protein [K02556]
- motA (DOE51_16050): flagellar motor stator protein MotA [K02556]
- DOE51_08385: two-component sensor histidine kinase [K07646; EC 2.7.13.3]
- DOE51_08390: DNA-binding response regulator [K07667]
- DOE51_08370: potassium-transporting ATPase subunit KdpA [K01546]
- kdpB (DOE51_08375): K(+)-transporting ATPase subunit B [K01547; EC 7.2.2.6]
- DOE51_08380: potassium-transporting ATPase subunit C [K01548]
- DOE51_11075: cytochrome aa3 controlling protein CtaA [K02259; EC 1.17.99.9]
- DOE51_00005: chromosomal replication initiator protein DnaA [K02313]
- DOE51_13085: hypothetical protein [K08641; EC 3.4.13.22]
- DOE51_11570: NAD-dependent malic enzyme [K00027; EC 1.1.1.38]
- csrA (DOE51_02735): carbon storage regulator [K03563]
- DOE51_00940: hypothetical protein [K07346]
- DOE51_00945: hypothetical protein [K07347]
- DOE51_00595: hypothetical protein [K02651]
- DOE51_16275: hypothetical protein [K02651]
- cpaB (DOE51_00570): Flp pilus assembly protein CpaB [K02279]
- DOE51_00565: pilus assembly protein [K02280]
- DOE51_16315: pilus assembly protein [K02280]
- DOE51_00560: pilus assembly protein TadA [K02282]
- DOE51_03840: CpaF family protein [K02283; EC 7.4.2.8]
- DOE51_04755: CpaF family protein [K02283; EC 7.4.2.8]
- DOE51_16320: CpaF family protein [K02283; EC 7.4.2.8]
- DOE51_00555: hypothetical protein [K12510]
- DOE51_02445: type II secretion system F family protein [K12511]
- DOE51_09230: protein-PII uridylyltransferase [K00990; EC 2.7.7.59]
- DOE51_01205: P-II family nitrogen regulator [K04751]
- glnA (DOE51_01200): type I glutamate--ammonia ligase [K01915; EC 6.3.1.2]
- DOE51_15245: PAS domain-containing sensor histidine kinase [K13598; EC 2.7.13.3]
- DOE51_15240: sigma-54-dependent Fis family transcriptional regulator [K13599]
- DOE51_01150: sigma-54-dependent Fis family transcriptional regulator [K07713]
- DOE51_16580: sigma-54-dependent Fis family transcriptional regulator [K07713]
- DOE51_07000: sigma-54-dependent Fis family transcriptional regulator [K07714]
- DOE51_16765: sigma-54-dependent Fis family transcriptional regulator [K07714]
- DOE51_04545: short-chain fatty acid transporter [K02106]
- DOE51_03775: acetyl-CoA C-acetyltransferase [K00626; EC 2.3.1.9]
- DOE51_09885: acetyl-CoA C-acetyltransferase [K00626; EC 2.3.1.9]
- DOE51_07035: PAS domain-containing sensor histidine kinase [K02668; EC 2.7.13.3]
- DOE51_07040: sigma-54-dependent Fis family transcriptional regulator [K02667]
- rpoN (DOE51_04025): RNA polymerase sigma-54 factor [K03092]
- DOE51_05870: pilus assembly protein PilA [K02650]
- DOE51_14015: hypothetical protein [K07715]
- DOE51_18450: nitrogen fixation protein NifA [K19641]
- DOE51_14300: protein-glutamate O-methyltransferase CheR [K00575; EC 2.1.1.80]
- DOE51_17010: protein-glutamate O-methyltransferase CheR [K00575; EC 2.1.1.80]
- DOE51_01900: chemotaxis protein [K03406]
- DOE51_05130: methyl-accepting chemotaxis protein [K03406]
- DOE51_05360: chemotaxis protein [K03406]
- DOE51_06845: chemotaxis protein [K03406]
- DOE51_06850: chemotaxis protein [K03406]
- DOE51_07130: chemotaxis protein [K03406]
- DOE51_08245: chemotaxis protein [K03406]
- DOE51_13065: hypothetical protein [K03406]
- DOE51_14305: chemotaxis protein [K03406]
- DOE51_14760: hypothetical protein [K03406]
- DOE51_15860: chemotaxis protein [K03406]
- DOE51_02890: chemotaxis protein [K03408]
- DOE51_14290: hypothetical protein [K03408]
- DOE51_17020: chemotaxis protein CheW [K03408]
- DOE51_02885: histidine kinase [K03407; EC 2.7.13.3]
- DOE51_12090: histidine kinase [K03407; EC 2.7.13.3]
- DOE51_17015: chemotaxis protein CheA [K03407; EC 2.7.13.3]
- DOE51_00525: response regulator [K03413]
- DOE51_08685: response regulator [K03413]
- DOE51_12095: hypothetical protein [K03413]
- DOE51_02895: chemotaxis protein CheB [K03412; EC 3.1.1.61, 3.5.1.44]
- DOE51_17005: chemotaxis response regulator protein-glutamate methylesterase [K03412; EC 3.1.1.61, 3.5.1.44]
- DOE51_09900: porin [K10914]
- DOE51_13405: cyclic nucleotide-binding domain-containing protein [K10914]
- DOE51_17705: transcriptional regulator [K10914]
- DOE51_16605: sensor histidine kinase [K15011; EC 2.7.13.3]
- DOE51_16600: transcriptional regulator [K15012]
- DOE51_12815: cytochrome C oxidase Cbb3 [K15862; EC 7.1.1.9]
- DOE51_12820: cbb3-type cytochrome c oxidase subunit 3 [K00407]
- DOE51_12825: nitrogen fixation protein FixP [K00406]
- DOE51_15790: cytochrome ubiquinol oxidase subunit I [K00425; EC 7.1.1.7]
- DOE51_15785: cytochrome d ubiquinol oxidase subunit II [K00426; EC 7.1.1.7]
- DOE51_03220: TolC family protein [K12340]
- DOE51_04695: TolC family protein [K12340]
- DOE51_05930: TolC family protein [K12340]
- DOE51_08535: TolC family protein [K12340]
- DOE51_11165: hypothetical protein [K12340]
- DOE51_15500: TolC family protein [K12340]
- DOE51_15370: class I SAM-dependent methyltransferase [K19620]
- DOE51_17915: low molecular weight phosphotyrosine protein phosphatase [K25307; EC 3.1.3.48]
- DOE51_07800: UDP-N-acetylglucosamine 2-epimerase (non-hydrolyzing) [K01791; EC 5.1.3.14]
- flgM (DOE51_02715): flagellar biosynthesis anti-sigma factor FlgM [K02398]
